One subsystem of Lactobacillus casei Lpc-37 (Tjmoutinho/Lactobacillus), a genome-scale metabolic model of Lacticaseibacillus casei: 11 reactions and 9 genes.
The model file names no subsystems; reactions are grouped by the subsystem or pathway that their identifiers have in BiGG, VMH, KEGG or MetaCyc, so a group may be only a fragment of its pathway.

1. ATP:L-glutamate 5-phosphotransferase, EC 2.7.2.11
   ATP + L-Glutamate ⇌ ADP + L-Glutamyl 5-phosphate  (cytosol)
   Genes: 1051656_._3_._peg_._2040

2. L-glutamate-5-semialdehyde:NADP+ 5-oxidoreductase (phosphorylating), EC 1.2.1.41
   NADPH + H+ + L-Glutamyl 5-phosphate → NADP + Phosphate + L-Glutamate5-semialdehyde  (cytosol)
   Genes: 1051656_._3_._peg_._2039

3. L-glutamate 5-semialdehyde dehydratase (spontaneous)
   L-Glutamate5-semialdehyde → H2O + H+ + 1-Pyrroline-5-carboxylate  (cytosol)

4. L-Proline:NADP+ 5-oxidoreductase, EC 1.5.1.2
   NADP + L-Proline ⇌ NADPH + 2 H+ + 1-Pyrroline-5-carboxylate  (cytosol)
   Genes: 1051656_._3_._peg_._2152

5. L-Proline:NAD+ 5-oxidoreductase, EC 1.5.1.2
   NAD + L-Proline ⇌ NADH + 2 H+ + 1-Pyrroline-5-carboxylate  (cytosol)
   Genes: 1051656_._3_._peg_._2152

6. gamma-glutamyl-gamma aminobutyric acid dehydrogenase, EC 1.2.1.-
   H2O + NADP + gamma-glutamyl-gamma-butyraldehyde → NADPH + 2 H+ + gamma-Glutamyl-GABA  (cytosol)
   Genes: 1051656_._3_._peg_._1514

7. 4-aminobutanal:NAD+ 1-oxidoreductase, EC 1.2.1.-, 1.2.1.19, 1.2.1.3
   H2O + NAD + 4-Aminobutanal → NADH + 2 H+ + GABA  (cytosol)
   Genes: 1051656_._3_._peg_._1514 or 1051656_._3_._peg_._2077

8. L-Arginine:4-aminobutanoate amidinotransferase, EC 2.1.4.1
   L-Arginine + GABA ⇌ Ornithine + 4-Guanidinobutanoate  (cytosol)
   Genes: 1051656_._3_._peg_._1673

9. L-ornithine carboxy-lyase (putrescine-forming), EC 4.1.1.17
   Ornithine + H+ → CO2 + Putrescine  (cytosol)
   Genes: 1051656_._3_._peg_._749 or 1051656_._3_._peg_._1511

10. L-ornithine ammonia-lyase (cyclizing; L-proline-forming), EC 4.3.1.12
   Ornithine ⇌ NH3 + L-Proline  (cytosol)
   Genes: 1051656_._3_._peg_._607

11. rxn05126, EC 1.2.1.-
   H2O + NAD + gamma-glutamyl-gamma-butyraldehyde → NADH + 2 H+ + gamma-Glutamyl-GABA  (cytosol)
   Genes: 1051656_._3_._peg_._1514

Subsystem: Arginine and proline metabolism